RNA polymerase - Pseudomonas sp. ML2-2023-6
KEGG pathway psmz03020
Organism: Pseudomonas sp. ML2-2023-6 (Prokaryotes > Bacteria > other Gammaproteobacteria > Pseudomonas)
Derived from the reference map by orthology, which does not show that the pathway is active here.
Only part of this genome's gene assignments is listed here.
Class: Genetic Information Processing > Transcription

## Genes
  rpoA (V6L79_05705): DNA-directed RNA polymerase subunit alpha [K03040; EC 2.7.7.6]
  rpoB (V6L79_05545): DNA-directed RNA polymerase subunit beta [K03043; EC 2.7.7.6]
  rpoC (V6L79_05550): DNA-directed RNA polymerase subunit beta' [K03046; EC 2.7.7.6]
  rpoZ (V6L79_03900): DNA-directed RNA polymerase subunit omega [K03060; EC 2.7.7.6]
